A KEGG organism pathway
Organism: Lacticaseibacillus paracasei LOCK919 (Prokaryotes > Bacteria > Bacilli > Lacticaseibacillus)
Projected from a reference pathway through KEGG orthologs, so not all of it need apply to this organism.

## Reactions
- 2-Oxo-2,3-dihydrofuran-5-acetate => 3-Oxoadipate. 2-Oxo-2,3-dihydrofuran-5-acetate + H2O <=> 3-Oxoadipate (R02991, EC 3.1.1.24). Catalysed by 3-oxoadipate enol-lactonase: LOCK919_0375.
- Catechol => 2-Hydroxymuconate semialdehyde. Catechol + Oxygen <=> 2-Hydroxymuconate semialdehyde (R00816, EC 1.13.11.2). Catalysed by catechol 2,3-dioxygenase: LOCK919_1330.
- 2-Hydroxymuconate <=> gamma-Oxalocrotonate (R03966, EC 5.3.2.6). Catalysed by 4-oxalocrotonate tautomerase: LOCK919_1675.
- 2-Carboxy-2,5-dihydro-5-oxofuran-2-acetate <=> 2-Oxo-2,3-dihydrofuran-5-acetate. 2-Carboxy-2,5-dihydro-5-oxofuran-2-acetate <=> 2-Oxo-2,3-dihydrofuran-5-acetate + CO2 (R03470, EC 4.1.1.44). Catalysed by 4-carboxymuconolactone decarboxylase: LOCK919_1395.
- Acetoacetyl-CoA => Acetyl-CoA. 2 Acetyl-CoA <=> CoA + Acetoacetyl-CoA (R00238, EC 2.3.1.9). Catalysed by acetyl-CoA C-acetyltransferase: LOCK919_1959.
- Glutaconyl-1-CoA => Crotonoyl-CoA. Glutaconyl-1-CoA <=> Crotonoyl-CoA + CO2 (R03028, EC 1.3.8.6, 7.2.4.5). Catalysed by carboxybiotin decarboxylase: LOCK919_2040; glutaconyl-CoA/methylmalonyl-CoA decarboxylase subunit gamma: LOCK919_2041.
- 3-Sulfocatechol => 2-Hydroxymuconate. 3-Sulfocatechol + Oxygen + H2O <=> 2-Hydroxymuconate + Sulfite (R07795, EC 1.13.11.2). Catalysed by catechol 2,3-dioxygenase: LOCK919_1330.

This pathway is Benzoate degradation - Lacticaseibacillus paracasei LOCK919.
KEGG pathway lcl00362
Class: Metabolism > Xenobiotics biodegradation and metabolism
